Pathway: Cysteine and methionine metabolism - Listeria monocytogenes SLCC2376 (serotype 4c)
KEGG pathway lmon00270
Organism: Listeria monocytogenes SLCC2376 (serotype 4c) (Prokaryotes > Bacteria > Bacilli > Listeria)
The steps and any description are KEGG's general ones. This genome's genes are matched to them by orthology.
Class: Metabolism > Amino acid metabolism

Cysteine and methionine are sulfur-containing amino acids. Cysteine is synthesized from serine through different pathways in different organism groups. In bacteria and plants, cysteine is converted from serine (via acetylserine) by transfer of hydrogen sulfide. In animals, methionine-derived homocysteine is used as sulfur source and its condensation product with serine (cystathionine) is converted to cysteine. Cysteine is metabolized to pyruvate in multiple routes. Methionine is an essential amino acid, which animals cannot synthesize. In bacteria and plants, methionine is synthesized from aspartate. S-Adenosylmethionine (SAM), synthesized from methionine and ATP, is a methyl group donor in many important transfer reactions including DNA methylation for regulation of gene expression. SAM may also be used to regenerate methionine in the methionine salvage pathway.

Methionine biosynthesis, aspartate => homoserine => methionine (module M00017, complete in this genome)
(1) L-Aspartate => 4-Phospho-L-aspartate. ATP + L-Aspartate <=> ADP + 4-Phospho-L-aspartate (R00480, EC 2.7.2.4). Catalysed by aspartate kinase: LMOSLCC2376_1184, dapG (LMOSLCC2376_1392), LMOSLCC2376_2272.
(2) 4-Phospho-L-aspartate => L-Aspartate 4-semialdehyde. L-Aspartate 4-semialdehyde + Orthophosphate + NADP+ <=> 4-Phospho-L-aspartate + NADPH + H+ (R02291, EC 1.2.1.11). Catalysed by aspartate-semialdehyde dehydrogenase: asd (LMOSLCC2376_1393).
(3) L-Aspartate 4-semialdehyde <=> L-Homoserine. L-Homoserine + NAD+ <=> L-Aspartate 4-semialdehyde + NADH + H+ (R01773, EC 1.1.1.3). Catalysed by homoserine dehydrogenase: hom (LMOSLCC2376_2441). Alternatively: L-Homoserine + NADP+ <=> L-Aspartate 4-semialdehyde + NADPH + H+ (R01775, EC 1.1.1.3). Catalysed by homoserine dehydrogenase: hom.
(4) L-Homoserine <=> O-Succinyl-L-homoserine. Succinyl-CoA + L-Homoserine <=> CoA + O-Succinyl-L-homoserine (R01777, EC 2.3.1.46). Catalysed by homoserine O-acetyltransferase/O-succinyltransferase: metX (LMOSLCC2376_0573).
(5) O-Succinyl-L-homoserine => L-Cystathionine. O-Succinyl-L-homoserine + L-Cysteine <=> L-Cystathionine + Succinate (R03260, EC 2.5.1.48). Catalysed by cystathionine gamma-synthase: metC-2 (LMOSLCC2376_1639).
(6) From the product of step 3: L-Homoserine => O-Phospho-L-homoserine. ATP + L-Homoserine <=> ADP + O-Phospho-L-homoserine (R01771, EC 2.7.1.39). Catalysed by homoserine kinase: thrB (LMOSLCC2376_2439).
(7) O-Phospho-L-homoserine => L-Cystathionine. Reaction R13363. No gene is listed for this step.
(8) L-Cystathionine => L-Homocysteine. L-Cystathionine + H2O <=> L-Homocysteine + Ammonia + Pyruvate (R01286, EC 4.4.1.13). Catalysed by cysteine-S-conjugate beta-lyase: metC-1 (LMOSLCC2376_1638); cysteine-S-conjugate beta-lyase: LMOSLCC2376_2268.
(9) L-Homocysteine => L-Methionine. 5-Methyltetrahydrofolate + L-Homocysteine <=> Tetrahydrofolate + L-Methionine (R00946, EC 2.1.1.13). Catalysed by methionine synthase / methylenetetrahydrofolate reductase (NADH): LMOSLCC2376_1637. Alternatively: 5-Methyltetrahydropteroyltri-L-glutamate + L-Homocysteine <=> Tetrahydropteroyltri-L-glutamate + L-Methionine (R04405, EC 2.1.1.14). Catalysed by 5-methyltetrahydropteroyltriglutamate--homocysteine methyltransferase: metE (LMOSLCC2376_1640).

Cysteine biosynthesis, serine => cysteine (module M00021, complete in this genome)
(1) L-Serine <=> O-Acetyl-L-serine. L-Serine + Acetyl-CoA <=> O-Acetyl-L-serine + CoA (R00586, EC 2.3.1.30). Catalysed by serine O-acetyltransferase: cysE (LMOSLCC2376_0208).
(2) O-Acetyl-L-serine + Hydrogen sulfide => L-Cysteine. O-Acetyl-L-serine + Hydrogen sulfide <=> L-Cysteine + Acetate (R00897, EC 2.5.1.47). Catalysed by cysteine synthase: cysK (LMOSLCC2376_0193).

Cysteine biosynthesis, methionine => cysteine (module M00609, partly present)
(1) L-Methionine => S-Adenosyl-L-methionine. Orthophosphate + Diphosphate + S-Adenosyl-L-methionine <=> ATP + L-Methionine + H2O (R00177, EC 2.5.1.6). Catalysed by S-adenosylmethionine synthetase: metK (LMOSLCC2376_1624).
(2) S-Adenosyl-L-methionine => S-Adenosyl-L-homocysteine. Reaction R10404. No gene is listed for this step.
(3) S-Adenosyl-L-homocysteine => S-Ribosyl-L-homocysteine. S-Adenosyl-L-homocysteine + H2O <=> S-Ribosyl-L-homocysteine + Adenine (R00194, EC 3.2.2.9). Catalysed by adenosylhomocysteine nucleosidase: LMOSLCC2376_1449.
(4) S-Ribosyl-L-homocysteine => L-Homocysteine. S-Ribosyl-L-homocysteine <=> (S)-4,5-Dihydroxypentane-2,3-dione + L-Homocysteine (R01291, EC 4.4.1.21). Catalysed by S-ribosylhomocysteine lyase: luxS (LMOSLCC2376_1239).
(5) L-Homocysteine => L-Cystathionine. Reaction R10305. No gene is listed for this step.
(6) L-Cystathionine <=> L-Cysteine. Reaction R01001. No gene is listed for this step.

Further reactions
  5'-Methylthioadenosine => 5-Methylthio-D-ribose. 5'-Methylthioadenosine + H2O <=> Adenine + 5-Methylthio-D-ribose (R01401, EC 3.2.2.9). Catalysed by adenosylhomocysteine nucleosidase: LMOSLCC2376_1449.
  4-Methylthio-2-oxobutanoic acid <=> L-Methionine. L-Glutamine + 4-Methylthio-2-oxobutanoic acid <=> 2-Oxoglutaramate + L-Methionine (R12507, EC 2.6.1.117). Catalysed by L-glutamine---4-(methylsulfanyl)-2-oxobutanoate aminotransferase: LMOSLCC2376_0264.
  S-Adenosyl-L-methionine => S-Adenosyl-L-homocysteine. S-Adenosyl-L-methionine + DNA cytosine <=> S-Adenosyl-L-homocysteine + 5-Methylcytosine in DNA (R04858, EC 2.1.1.37). Catalysed by DNA (cytosine-5)-methyltransferase 1: LMOSLCC2376_0290.
  Methanethiol => L-Methionine. O-Acetyl-L-homoserine + Methanethiol <=> L-Methionine + Acetate (R00651, EC 2.5.1.49). Catalysed by O-acetylhomoserine (thiol)-lyase: cysD (LMOSLCC2376_0574).
  L-Homoserine => O-Acetyl-L-homoserine. Acetyl-CoA + L-Homoserine <=> CoA + O-Acetyl-L-homoserine (R01776, EC 2.3.1.31). Catalysed by homoserine O-acetyltransferase/O-succinyltransferase: metX.
  O-Acetyl-L-homoserine => L-Homocysteine. O-Acetyl-L-homoserine + Hydrogen sulfide <=> L-Homocysteine + Acetate (R01287, EC 2.5.1.49). Catalysed by O-acetylhomoserine (thiol)-lyase: cysD.
  O-Acetyl-L-homoserine => L-Homocysteine. O-Acetyl-L-homoserine + Thiosulfate + Thioredoxin + H+ <=> L-Homocysteine + Sulfite + Thioredoxin disulfide + Acetate (R02026). Catalysed by cystathionine gamma-synthase: metC-2; O-acetylhomoserine (thiol)-lyase: cysD.
  O-Acetyl-L-homoserine => L-Cystathionine. O-Acetyl-L-homoserine + L-Cysteine <=> L-Cystathionine + Acetate (R03217, EC 2.5.1.48). Catalysed by cystathionine gamma-synthase: metC-2.
  O-Succinyl-L-homoserine => 2-Oxobutanoate. O-Succinyl-L-homoserine + H2O <=> 2-Oxobutanoate + Succinate + Ammonia (R00999, EC 2.5.1.48). Catalysed by cystathionine gamma-synthase: metC-2.
  2-Oxobutanoate <=> (S)-2-Aminobutanoate. (S)-2-Aminobutanoate + 2-Oxoglutarate <=> 2-Oxobutanoate + L-Glutamate (R10991, EC 2.6.1.42). Catalysed by branched-chain amino acid aminotransferase: ilvE (LMOSLCC2376_0950).
  (S)-2-Aminobutanoate => gamma-L-Glutamyl-L-2-aminobutyrate. ATP + L-Glutamate + (S)-2-Aminobutanoate <=> ADP + Orthophosphate + gamma-L-Glutamyl-L-2-aminobutyrate (R10993, EC 6.3.2.2). Catalysed by glutamate---cysteine ligase: gshAB (LMOSLCC2376_2666).
  O-Succinyl-L-homoserine => L-Homocysteine. O-Succinyl-L-homoserine + Hydrogen sulfide <=> L-Homocysteine + Succinate (R01288, EC 2.5.1.48). Catalysed by cystathionine gamma-synthase: metC-2.
  L-Cysteine <=> Pyruvate. L-Cysteine + H2O <=> Hydrogen sulfide + Pyruvate + Ammonia (R00782, EC 4.4.1.13). Catalysed by cysteine-S-conjugate beta-lyase: metC-1; cysteine-S-conjugate beta-lyase: LMOSLCC2376_2268.
  3-Sulfino-L-alanine => 3-Sulfinylpyruvate. 3-Sulfino-L-alanine + 2-Oxoglutarate <=> 3-Sulfinylpyruvate + L-Glutamate (R02619, EC 2.6.1.1). Catalysed by aspartate aminotransferase: aspB-1 (LMOSLCC2376_1859).
  Mercaptopyruvate => 3-Mercaptolactate. 3-Mercaptolactate + NAD+ <=> Mercaptopyruvate + NADH + H+ (R03104, EC 1.1.1.27). Catalysed by L-lactate dehydrogenase: ldh-1 (LMOSLCC2376_0180), ldh-2 (LMOSLCC2376_1489), LMOSLCC2376_1626.
  L-Cysteine <=> Mercaptopyruvate. L-Cysteine + 2-Oxoglutarate <=> Mercaptopyruvate + Glutamate (R00896, EC 2.6.1.1). Catalysed by aspartate aminotransferase: aspB-1.
  L-Cysteate <=> 3-Sulfopyruvate. L-Cysteate + 2-Oxoglutarate <=> 3-Sulfopyruvate + L-Glutamate (R02433, EC 2.6.1.1). Catalysed by aspartate aminotransferase: aspB-1.
  L-Cystine => Thiocysteine. L-Cystine + H2O <=> Pyruvate + Ammonia + Thiocysteine (R02408, EC 4.4.1.13). Catalysed by cysteine-S-conjugate beta-lyase: metC-1; cysteine-S-conjugate beta-lyase: LMOSLCC2376_2268.
  L-Serine => Dehydroalanine. L-Serine <=> Dehydroalanine + H2O (R00590, EC 4.3.1.17). Catalysed by L-serine dehydratase: sdhA (LMOSLCC2376_1773), sdhB (LMOSLCC2376_1774).
  O-Phospho-L-serine <=> 3-Phosphonooxypyruvate. O-Phospho-L-serine + 2-Oxoglutarate <=> 3-Phosphonooxypyruvate + L-Glutamate (R04173, EC 2.6.1.52). Catalysed by phosphoserine aminotransferase: serC (LMOSLCC2376_2724).
  3-Phosphonooxypyruvate <=> 3-Phospho-D-glycerate. 3-Phospho-D-glycerate + NAD+ <=> 3-Phosphonooxypyruvate + NADH + H+ (R01513, EC 1.1.1.95). Catalysed by D-3-phosphoglycerate dehydrogenase / 2-oxoglutarate reductase: LMOSLCC2376_2723.
  O-Phospho-L-serine => L-Cysteine. O-Phospho-L-serine + Hydrogen sulfide <=> L-Cysteine + Orthophosphate (R07274, EC 2.5.1.47). Catalysed by cysteine synthase: cysK.
  L-Methionine S-oxide => L-Methionine. L-Methionine + Thioredoxin disulfide + H2O <=> L-Methionine S-oxide + Thioredoxin (R02025, EC 1.8.4.14). Catalysed by L-methionine (R)-S-oxide reductase: LMOSLCC2376_1554.

Compounds on the reference map, across all species
S-Adenosyl-L-methionine; S-Adenosyl-L-homocysteine; Pyruvate; L-Alanine; L-Aspartate; Glutathione; Sulfate; L-Serine; L-Methionine; Sulfite; L-Cysteine; 2-Oxobutanoate; L-Homocysteine; 5'-Methylthioadenosine; 3-Phospho-D-glycerate; L-Homoserine; Hydrogen sulfide; Methanethiol; L-Aspartate 4-semialdehyde; L-Cystine; L-Cysteate; 3-Sulfino-L-alanine; D-Cysteine; Mercaptopyruvate; O-Acetyl-L-serine; O-Phospho-L-serine; O-Acetyl-L-homoserine; O-Phospho-L-homoserine; O-Succinyl-L-homoserine; S-Adenosylmethioninamine; 4-Methylthio-2-oxobutanoic acid; 1-Aminocyclopropane-1-carboxylate; L-Homocystine; Thiocysteine; Dehydroalanine; L-Cystathionine; (S)-2-Aminobutanoate; L-Methionine S-oxide; 4-Phospho-L-aspartate; 5-Methylthio-D-ribose; N-Formylmethionine; 3-Phosphonooxypyruvate; S-Inosyl-L-homocysteine; S-Ribosyl-L-homocysteine; S-Methyl-5-thio-D-ribose 1-phosphate; S-Methyl-5-thio-D-ribulose 1-phosphate; Nicotianamine; Aminoacyl-L-methionine; S-Glutathionyl-L-cysteine; 3-Sulfinylpyruvate; 3-Sulfopyruvate; 3-Mercaptolactate; S-Sulfo-L-cysteine; Ethylene; 3-(Methylthio)propanoate; Sulfur dioxide; 1-Deoxy-D-xylulose 5-phosphate; HSO3-; (S)-3-Sulfolactate; (2R)-3-Sulfolactate; 1,2-Dihydroxy-5-(methylthio)pent-1-en-3-one; 2,3-Diketo-5-methylthiopentyl-1-phosphate; 2-Hydroxy-3-keto-5-methylthiopentenyl-1-phosphate; N-Acyl-L-homoserine lactone; 5'-S-Methyl-5'-thioinosine; gamma-L-Glutamyl-L-2-aminobutyrate; Ophthalmate; S-Methyl-1-thio-D-xylulose 5-phosphate

Modules complete in this genome
  Cysteine biosynthesis, serine => cysteine (M00021)
  Methionine biosynthesis, aspartate => homoserine => methionine (M00017)

Related pathways
  Glycolysis / Gluconeogenesis; Alanine, aspartate and glutamate metabolism; Glycine, serine and threonine metabolism; Valine, leucine and isoleucine biosynthesis; Taurine and hypotaurine metabolism; Glutathione metabolism; Pyruvate metabolism; Propanoate metabolism; Pantothenate and CoA biosynthesis; Terpenoid backbone biosynthesis; Sulfur metabolism
